Organism: Saccharomyces cerevisiae
Category: Metabolite Pathway / Metabolic

Summary:
The biosynthesis of cardiolipin (CL) begins in the endoplasmic reticulum. Glycerone phosphate interacts with an NADPH resulting in the release of NADP and glycerol 3-phosphate. Glycerol 3-phosphate reacts with glycerol-3-phosphate O-acyltransferase resulting in the release of 1-acyl-sn-glycerol 3-phosphate (lysophosphatidic acid or LysoPA). The resulting compound reacts with an acyl-CoA via lysophosphatidate acyltransferase, resulting in the release of a phosphatidic acid (PA or 1,2-diacyl-sn-glycerol 3-phosphate). Phosphatidic acid is transported to the mitochondrial outer membrane. Once in, it gets transported into the mitochondrial inner membrane. The phosphatidic acid reacts with cytidine triphosphate through a phosphatidate cytidyltransferase resulting in the release of a CDP-diacylglycerol (CDP-DG). The resulting compound reacts with a glycerol 3-phosphate through a CDP-diacylglycerol-glycerol-3-phosphate 3-phosphatidyltransferase resulting in the release of cytidine monophosphate and phosphatidylglycerophosphate (PGP). PGP reacts with phosphatidylglycerophosphatase GEP4 resulting in the release of phosphatidylglycerol (PG). PG reacts with a CDP-DG through a cardiolipin synthase resulting in the release of CL and cytidine monophosphate. Cardiolipin remodelling begins with the removal of an acyl chain to form 1-monolysocardiolipin (1-MLCL) via the lipase Cld1p. This is followed by the enzyme Taz1p transferring an acyl chain from a phospholipid (e.g. phosphatidylcholine) to reform cardiolipin.

Steps:
1. Hydrogen Ion + Glycerone phosphate + NADPH => NADP + Glycerol 3-phosphate
2. (2E)-Hexadecenoyl-CoA + Glycerol 3-phosphate => Coenzyme A + 1-palmitoylglycerol 3-phosphate; catalyst: Glycerol-3-phosphate O-acyltransferase (GPT2, SCT1)
3. Palmityl-CoA + 1-palmitoylglycerol 3-phosphate => Coenzyme A + PA(14:0/16:1(11Z)); catalyst: oleoyl-CoA: lysophosphatidate acyltransferase (LOA1, ALE1, TGL4, SLC1, TGL5)
4. Transport: PA(14:0/16:1(11Z)) [Mitochondrial Outer Membrane] => PA(14:0/16:1(11Z)) [Inner Membrane]; transporter: Ups1/Mdm35p heterodimer (UPS1, MDM35)
5. Transport: PA(14:0/16:1(11Z)) [Endoplasmic Reticulum] => PA(14:0/16:1(11Z)) [Mitochondrial Outer Membrane]; transporter: ERMES COMPLEX (MMM1, MDM12, MDM10, MDM34)
6. PA(14:0/16:1(11Z)) + Cytidine triphosphate + Hydrogen Ion => CDP-DG(14:0/16:1(11Z)) + Pyrophosphate; catalyst: Phosphatidate cytidylyltransferase (CDS1, TAM41); EC 2.7.7.41
7. CDP-DG(14:0/16:1(11Z)) + Glycerol 3-phosphate => Cytidine monophosphate + Hydrogen Ion + PGP(14:0/16:1(11Z)); catalyst: CDP-diacylglycerol--glycerol-3-phosphate 3-phosphatidyltransferase (PGS1); EC 2.7.8.5
8. Water + PGP(14:0/16:1(11Z)) => PG(14:0/16:1(11Z)) + Phosphate; catalyst: Phosphatidylglycerophosphatase GEP4, mitochondrial (GEP4); EC 3.1.3.27
9. PG(14:0/16:1(11Z)) + CDP-DG(18:0/20:1(11Z)) => Cytidine monophosphate + CL(14:0/16:1(11Z)/18:0/20:1(11Z)) + Hydrogen Ion; catalyst: Cardiolipin synthase (CMP-forming) (CRD1); EC 2.7.8.41
10. CL(14:0/16:1(11Z)/18:0/20:1(11Z)) => CL(14:0/16:1(11Z)/18:0/20:1(11Z)) (the change is not specified)
11. CL(14:0/16:1(11Z)/18:0/20:1(11Z)) => 1-MLCL(0:0/16:0/16:0/16:0); catalyst: lipase Cldp1 (CENPK1137D_3078)
12. 1-MLCL(0:0/16:0/16:0/16:0) => 2-MLCL(16:0/16:0/16:0/0:0)
13. 2-MLCL(16:0/16:0/16:0/0:0) => 2-MLCL(16:0/16:0/16:0/0:0) (the change is not specified)
14. 2-MLCL(16:0/16:0/16:0/0:0) => CL(14:0/16:1(11Z)/18:0/20:1(11Z)); catalyst: transacylase Taz1p (CENPK1137D_1833)

Proteins:
Glycerol-3-phosphate O-acyltransferase 2 (GPT2, P36148); Glycerol-3-phosphate O-acyltransferase 1 (SCT1, P32784); acyl-CoA:lyso-phospholipid acyltransferase (ALE1, Q08548); Probable 1-acyl-sn-glycerol-3-phosphate acyltransferase (SLC1, P33333); Lipase 4 (TGL4, P36165); Lysophosphatidic acid:oleoyl-CoA acyltransferase 1 (LOA1, Q06508); Lipase 5 (TGL5, Q12043); CDP-diacylglycerol--glycerol-3-phosphate 3-phosphatidyltransferase (PGS1, P25578); Phosphatidate cytidylyltransferase, mitochondrial (TAM41, P53230); Phosphatidylglycerophosphatase GEP4, mitochondrial (GEP4, P38812); Protein UPS1, mitochondrial (UPS1, Q05776); Mitochondrial distribution and morphology protein 34 (MDM34, P53083); Phosphatidate cytidylyltransferase (CDS1, P38221); Mitochondrial distribution and morphology protein 35 (MDM35, O60200); Maintenance of mitochondrial morphology protein 1 (MMM1, P41800); Mitochondrial distribution and morphology protein 10 (MDM10, P18409); Mitochondrial distribution and morphology protein 12 (MDM12, Q92328); Cardiolipin synthase (CMP-forming) (CRD1, Q07560); lipase Cldp1 (CENPK1137D_3078, N1P9W4); transacylase Taz1p (CENPK1137D_1833, N1NWI7)

Metabolites:
(2E)-Hexadecenoyl-CoA; 1-MLCL(0:0/16:0/16:0/16:0); 1-palmitoylglycerol 3-phosphate; 2-MLCL(16:0/16:0/16:0/0:0); CDP-DG(14:0/16:1(11Z)); CDP-DG(18:0/20:1(11Z)); CL(14:0/16:1(11Z)/18:0/20:1(11Z)); Coenzyme A; Cytidine monophosphate; Cytidine triphosphate; Glycerol 3-phosphate; Glycerone phosphate; Hydrogen Ion; NADP; NADPH; PA(14:0/16:1(11Z)); PG(14:0/16:1(11Z)); PGP(14:0/16:1(11Z)); Palmityl-CoA; Phosphate; Pyrophosphate; Water

References:
PMID 8196651, PMID 7961476, PMID 15210723, PMID 7476212, PMID 8789261, PMID 9169874, PMID 11544256, PMID 8196765, PMID 24374639, PMID 7608137, PMID 1332308, PMID 8972579, PMID 8203164

Pathway: Cardiolipin Biosynthesis CL(14:0/16:1(11Z)/18:0/20:1(11Z)) (SMP0008240, PW009098)